Cardiolipin Biosynthesis CL(13:0/i-18:0/19:0/a-25:0) (SMP0198436)

Organism: Homo sapiens
Category: Metabolite Pathway / Metabolic

Description:
Cardiolipin (CL) is an important component of the inner mitochondrial membrane where it constitutes about 20% of the total lipid composition. It is essential for the optimal function of numerous enzymes that are involved in mitochondrial energy metabolism (Wikipedia). Cardiolipin biosynthesis occurs mainly in the mitochondria, but there also exists an alternative synthesis route for CDP-diacylglycerol that takes place in the endoplasmic reticulum. This second route may supplement this pathway. All membrane-localized enzymes are coloured dark green in the image. First, dihydroxyacetone phosphate (or glycerone phosphate) from glycolysis is used by the cytosolic enzyme glycerol-3-phosphate dehydrogenase [NAD(+)] to synthesize sn-glycerol 3-phosphate. Second, the mitochondrial outer membrane enzyme glycerol-3-phosphate acyltransferase esterifies an acyl-group to the sn-1 position of sn-glycerol 3-phosphate to form 1-acyl-sn-glycerol 3-phosphate (lysophosphatidic acid or LPA). Third, the enzyme 1-acyl-sn-glycerol-3-phosphate acyltransferase converts LPA into phosphatidic acid (PA or 1,2-diacyl-sn-glycerol 3-phosphate) by esterifying an acyl-group to the sn-2 position of the glycerol backbone. PA is then transferred to the inner mitochondrial membrane to continue cardiolipin synthesis. Fourth, magnesium-dependent phosphatidate cytidylyltransferase catalyzes the conversion of PA into CDP-diacylglycerol. Fifth, CDP-diacylglycerol--glycerol-3-phosphate 3-phosphatidyltransferase synthesizes phosphatidylglycerophosphate (PGP). Sixth, phosphatidylglycerophosphatase and protein-tyrosine phosphatase dephosphorylates PGP to form phosphatidylglycerol (PG). Last, cardiolipin synthase catalyzes the synthesis of cardiolipin by transferring a phosphatidyl group from a second CDP-diacylglycerol to PG. It requires a divalent metal cation cofactor.

References:
PMID 16678169, PMID 21173190, PMID 22409430, PMID 16460752, PMID 24549054, PMID 7772607, PMID 14702039, PMID 17974005